Water-water cycle in an organism or community that the file does not name
Subsystem of Model Exported from COBRA Toolbox (emilpaulitz/PCM), a genome-scale metabolic model of an organism or community that the file does not name. It holds 8 reactions and 58 genes.

reaction | equation | compartment | EC | gene rule | PMID
R00095: NADH:monodehydroascorbate oxidoreductase | Nicotinamide adenine dinucleotide - reduced + H+, proton + 2 Monodehydroascorbate => Nicotinamide adenine dinucleotide + 2 Ascorbate | chloroplast | 1.6.5.4 | LOC25502104 | -
R00644: L-ascorbate:hydrogen-peroxide oxidoreductase | Hydrogen peroxide + Ascorbate => 2 H2O, water + Dehydroascorbate | chloroplast | 1.11.1.11 | LOC11414804 | -
PSII_h: photosystem II | 2 H2O, water [chloroplast] + 4 H+, proton [chloroplast] + 4 Photon [chloroplast] + 2 Plastoquinone-9 [chloroplast] => O2, oxygen [chloroplast] + 2 Plastoquinol-9 [chloroplast] + 4 H+, proton [thylakoidLumen] | several | 1.10.3.9 | ((lcl_NC_003119.8_prot_YP_001381746.1_76 or lcl_NC_053045.1_prot_XP_039688978.1_1295 or lcl_NC_053047.1_prot_XP_039691191.1_1414 or lcl_NC_053048.1_prot_XP_039683986.1_644) and lcl_NC_003119.8_prot_YP_001381719.1_49 and lcl_NC_003119.8_prot_YP_001381720.1_50 and lcl_NC_003119.8_prot_YP_001381730.1_60 and lcl_NC_003119.8_prot_YP_001381731.1_61 and (lcl_NC_003119.8_prot_YP_001381732.2_62 or lcl_NC_053049.1_prot_XP_039685305.1_514) and lcl_NC_003119.8_prot_YP_001381733.1_63 and lcl_NC_003119.8_prot_YP_001381714.1_44 and lcl_NC_003119.8_prot_YP_001381713.2_43 and lcl_NC_003119.8_prot_YP_001381712.1_42 and lcl_NC_003119.8_prot_YP_001381711.1_41 and (lcl_NC_003119.8_prot_YP_001381703.1_33 or lcl_NC_053045.1_prot_XP_039689495.1_1283) and lcl_NC_003119.8_prot_YP_001381702.1_32 and lcl_NC_003119.8_prot_YP_001381701.1_31 and lcl_NC_003119.8_prot_YP_001381700.1_30 and At1g06680 and At1g44575 and At1g67740 and At1g79040 and At2g06520 and At2g30570 and At3g21055 and At3g50820 and At4g05180) or ((lcl_NC_003119.8_prot_YP_001381746.1_76 or lcl_NC_053045.1_prot_XP_039688978.1_1295 or lcl_NC_053047.1_prot_XP_039691191.1_1414 or lcl_NC_053048.1_prot_XP_039683986.1_644) and lcl_NC_003119.8_prot_YP_001381719.1_49 and lcl_NC_003119.8_prot_YP_001381720.1_50 and lcl_NC_003119.8_prot_YP_001381730.1_60 and lcl_NC_003119.8_prot_YP_001381731.1_61 and (lcl_NC_003119.8_prot_YP_001381732.2_62 or lcl_NC_053049.1_prot_XP_039685305.1_514) and lcl_NC_003119.8_prot_YP_001381733.1_63 and lcl_NC_003119.8_prot_YP_001381714.1_44 and lcl_NC_003119.8_prot_YP_001381713.2_43 and lcl_NC_003119.8_prot_YP_001381712.1_42 and lcl_NC_003119.8_prot_YP_001381711.1_41 and (lcl_NC_003119.8_prot_YP_001381703.1_33 or lcl_NC_053045.1_prot_XP_039689495.1_1283) and lcl_NC_003119.8_prot_YP_001381702.1_32 and lcl_NC_003119.8_prot_YP_001381701.1_31 and lcl_NC_003119.8_prot_YP_001381700.1_30 and At1g06680 and At1g44575 and At1g67740 and At1g79040 and At2g06520 and At2g30570 and At3g21055 and At3g50820 and At4g21280) or ((lcl_NC_003119.8_prot_YP_001381746.1_76 or lcl_NC_053045.1_prot_XP_039688978.1_1295 or lcl_NC_053047.1_prot_XP_039691191.1_1414 or lcl_NC_053048.1_prot_XP_039683986.1_644) and lcl_NC_003119.8_prot_YP_001381719.1_49 and lcl_NC_003119.8_prot_YP_001381720.1_50 and lcl_NC_003119.8_prot_YP_001381730.1_60 and lcl_NC_003119.8_prot_YP_001381731.1_61 and (lcl_NC_003119.8_prot_YP_001381732.2_62 or lcl_NC_053049.1_prot_XP_039685305.1_514) and lcl_NC_003119.8_prot_YP_001381733.1_63 and lcl_NC_003119.8_prot_YP_001381714.1_44 and lcl_NC_003119.8_prot_YP_001381713.2_43 and lcl_NC_003119.8_prot_YP_001381712.1_42 and lcl_NC_003119.8_prot_YP_001381711.1_41 and (lcl_NC_003119.8_prot_YP_001381703.1_33 or lcl_NC_053045.1_prot_XP_039689495.1_1283) and lcl_NC_003119.8_prot_YP_001381702.1_32 and lcl_NC_003119.8_prot_YP_001381701.1_31 and lcl_NC_003119.8_prot_YP_001381700.1_30 and At1g06680 and At1g44575 and At1g67740 and At1g79040 and At2g06520 and At2g30570 and At3g21055 and At4g05180 and At5g66570) or ((lcl_NC_003119.8_prot_YP_001381746.1_76 or lcl_NC_053045.1_prot_XP_039688978.1_1295 or lcl_NC_053047.1_prot_XP_039691191.1_1414 or lcl_NC_053048.1_prot_XP_039683986.1_644) and lcl_NC_003119.8_prot_YP_001381719.1_49 and lcl_NC_003119.8_prot_YP_001381720.1_50 and lcl_NC_003119.8_prot_YP_001381730.1_60 and lcl_NC_003119.8_prot_YP_001381731.1_61 and (lcl_NC_003119.8_prot_YP_001381732.2_62 or lcl_NC_053049.1_prot_XP_039685305.1_514) and lcl_NC_003119.8_prot_YP_001381733.1_63 and lcl_NC_003119.8_prot_YP_001381714.1_44 and lcl_NC_003119.8_prot_YP_001381713.2_43 and lcl_NC_003119.8_prot_YP_001381712.1_42 and lcl_NC_003119.8_prot_YP_001381711.1_41 and (lcl_NC_003119.8_prot_YP_001381703.1_33 or lcl_NC_053045.1_prot_XP_039689495.1_1283) and lcl_NC_003119.8_prot_YP_001381702.1_32 and lcl_NC_003119.8_prot_YP_001381701.1_31 and lcl_NC_003119.8_prot_YP_001381700.1_30 and At1g06680 and At1g44575 and At1g67740 and At1g79040 and At2g06520 and At2g30570 and At3g21055 and At4g21280 and At5g66570) | -
R00275: superoxide:superoxide oxidoreductase | 2 H+, proton + 2 Superoxide <=> O2, oxygen + Hydrogen peroxide | chloroplast | 1.15.1.1 | LOC11406426 or LOC25483199 or LOC25489595 | -
O2redPSI_h: Mehler reaction, oxygen reduction from PSI | O2, oxygen + Reduced ferredoxin => Oxidized ferredoxin + Superoxide | chloroplast | 1.97.1.12 | ((lcl_NC_003119.8_prot_YP_001381735.1_65 or lcl_NC_053044.1_prot_XP_039688202.1_1132 or lcl_NC_053045.1_prot_XP_039688971.1_1301) and (lcl_NC_003119.8_prot_YP_001381736.1_66 or lcl_NC_053044.1_prot_XP_039688201.1_1131 or lcl_NC_053045.1_prot_XP_039688970.1_1300 or lcl_NC_053048.1_prot_XP_039683982.1_1212) and lcl_NC_003119.8_prot_YP_001381717.1_47 and lcl_NC_003119.8_prot_YP_001381708.1_38 and lcl_NC_003119.8_prot_YP_001381675.1_6 and lcl_NC_053046.1_prot_XP_003610706.1_111 and At1g08380 and lcl_NC_053042.1_prot_XP_013466249.1_1100 and At1g31330 and At1g52230 and At1g55670 and At2g20260 and At2g46820 and At4g12800 and At5g64040) or ((lcl_NC_003119.8_prot_YP_001381735.1_65 or lcl_NC_053044.1_prot_XP_039688202.1_1132 or lcl_NC_053045.1_prot_XP_039688971.1_1301) and (lcl_NC_003119.8_prot_YP_001381736.1_66 or lcl_NC_053044.1_prot_XP_039688201.1_1131 or lcl_NC_053045.1_prot_XP_039688970.1_1300 or lcl_NC_053048.1_prot_XP_039683982.1_1212) and lcl_NC_003119.8_prot_YP_001381717.1_47 and lcl_NC_003119.8_prot_YP_001381708.1_38 and lcl_NC_003119.8_prot_YP_001381675.1_6 and lcl_NC_053046.1_prot_XP_003610706.1_111 and At1g08380 and lcl_NC_053042.1_prot_XP_013466249.1_1100 and At1g31330 and At1g55670 and At2g20260 and At2g46820 and At3g16140 and At4g12800 and At5g64040) or ((lcl_NC_003119.8_prot_YP_001381735.1_65 or lcl_NC_053044.1_prot_XP_039688202.1_1132 or lcl_NC_053045.1_prot_XP_039688971.1_1301) and (lcl_NC_003119.8_prot_YP_001381736.1_66 or lcl_NC_053044.1_prot_XP_039688201.1_1131 or lcl_NC_053045.1_prot_XP_039688970.1_1300 or lcl_NC_053048.1_prot_XP_039683982.1_1212) and lcl_NC_003119.8_prot_YP_001381717.1_47 and lcl_NC_003119.8_prot_YP_001381708.1_38 and lcl_NC_003119.8_prot_YP_001381675.1_6 and lcl_NC_053046.1_prot_XP_003610706.1_111 and At1g08380 and lcl_NC_053042.1_prot_XP_013466249.1_1100 and At1g31330 and At1g52230 and At1g55670 and At2g46820 and At4g12800 and At4g28750 and At5g64040) or ((lcl_NC_003119.8_prot_YP_001381735.1_65 or lcl_NC_053044.1_prot_XP_039688202.1_1132 or lcl_NC_053045.1_prot_XP_039688971.1_1301) and (lcl_NC_003119.8_prot_YP_001381736.1_66 or lcl_NC_053044.1_prot_XP_039688201.1_1131 or lcl_NC_053045.1_prot_XP_039688970.1_1300 or lcl_NC_053048.1_prot_XP_039683982.1_1212) and lcl_NC_003119.8_prot_YP_001381717.1_47 and lcl_NC_003119.8_prot_YP_001381708.1_38 and lcl_NC_003119.8_prot_YP_001381675.1_6 and At1g08380 and lcl_NC_053042.1_prot_XP_013466249.1_1100 and At1g31330 and At1g52230 and At1g55670 and At2g20260 and At2g46820 and lcl_NC_053046.1_prot_XP_003610706.1_111 and At4g12800 and At5g64040) or ((lcl_NC_003119.8_prot_YP_001381735.1_65 or lcl_NC_053044.1_prot_XP_039688202.1_1132 or lcl_NC_053045.1_prot_XP_039688971.1_1301) and (lcl_NC_003119.8_prot_YP_001381736.1_66 or lcl_NC_053044.1_prot_XP_039688201.1_1131 or lcl_NC_053045.1_prot_XP_039688970.1_1300 or lcl_NC_053048.1_prot_XP_039683982.1_1212) and lcl_NC_003119.8_prot_YP_001381717.1_47 and lcl_NC_003119.8_prot_YP_001381708.1_38 and lcl_NC_003119.8_prot_YP_001381675.1_6 and lcl_NC_053046.1_prot_XP_003610706.1_111 and At1g08380 and lcl_NC_053042.1_prot_XP_013466249.1_1100 and At1g31330 and At1g55670 and At2g46820 and At3g16140 and At4g12800 and At4g28750 and At5g64040) or ((lcl_NC_003119.8_prot_YP_001381735.1_65 or lcl_NC_053044.1_prot_XP_039688202.1_1132 or lcl_NC_053045.1_prot_XP_039688971.1_1301) and (lcl_NC_003119.8_prot_YP_001381736.1_66 or lcl_NC_053044.1_prot_XP_039688201.1_1131 or lcl_NC_053045.1_prot_XP_039688970.1_1300 or lcl_NC_053048.1_prot_XP_039683982.1_1212) and lcl_NC_003119.8_prot_YP_001381717.1_47 and lcl_NC_003119.8_prot_YP_001381708.1_38 and lcl_NC_003119.8_prot_YP_001381675.1_6 and At1g08380 and lcl_NC_053042.1_prot_XP_013466249.1_1100 and At1g31330 and At1g55670 and At2g20260 and At2g46820 and At3g16140 and lcl_NC_053046.1_prot_XP_003610706.1_111 and At4g12800 and At5g64040) or ((lcl_NC_003119.8_prot_YP_001381735.1_65 or lcl_NC_053044.1_prot_XP_039688202.1_1132 or lcl_NC_053045.1_prot_XP_039688971.1_1301) and (lcl_NC_003119.8_prot_YP_001381736.1_66 or lcl_NC_053044.1_prot_XP_039688201.1_1131 or lcl_NC_053045.1_prot_XP_039688970.1_1300 or lcl_NC_053048.1_prot_XP_039683982.1_1212) and lcl_NC_003119.8_prot_YP_001381717.1_47 and lcl_NC_003119.8_prot_YP_001381708.1_38 and lcl_NC_003119.8_prot_YP_001381675.1_6 and At1g08380 and lcl_NC_053042.1_prot_XP_013466249.1_1100 and At1g31330 and At1g52230 and At1g55670 and At2g46820 and lcl_NC_053046.1_prot_XP_003610706.1_111 and At4g12800 and At4g28750 and At5g64040) or ((lcl_NC_003119.8_prot_YP_001381735.1_65 or lcl_NC_053044.1_prot_XP_039688202.1_1132 or lcl_NC_053045.1_prot_XP_039688971.1_1301) and (lcl_NC_003119.8_prot_YP_001381736.1_66 or lcl_NC_053044.1_prot_XP_039688201.1_1131 or lcl_NC_053045.1_prot_XP_039688970.1_1300 or lcl_NC_053048.1_prot_XP_039683982.1_1212) and lcl_NC_003119.8_prot_YP_001381717.1_47 and lcl_NC_003119.8_prot_YP_001381708.1_38 and lcl_NC_003119.8_prot_YP_001381675.1_6 and At1g08380 and lcl_NC_053042.1_prot_XP_013466249.1_1100 and At1g31330 and At1g55670 and At2g46820 and At3g16140 and lcl_NC_053046.1_prot_XP_003610706.1_111 and At4g12800 and At4g28750 and At5g64040) | -
PSI_h: photosystem I | Oxidized ferredoxin + Photon + Reduced plastocyanin => Reduced ferredoxin + Oxidized plastocyanin | chloroplast | 1.97.1.12 | ((lcl_NC_003119.8_prot_YP_001381735.1_65 or lcl_NC_053044.1_prot_XP_039688202.1_1132 or lcl_NC_053045.1_prot_XP_039688971.1_1301) and (lcl_NC_003119.8_prot_YP_001381736.1_66 or lcl_NC_053044.1_prot_XP_039688201.1_1131 or lcl_NC_053045.1_prot_XP_039688970.1_1300 or lcl_NC_053048.1_prot_XP_039683982.1_1212) and lcl_NC_003119.8_prot_YP_001381717.1_47 and lcl_NC_003119.8_prot_YP_001381708.1_38 and lcl_NC_003119.8_prot_YP_001381675.1_6 and lcl_NC_053046.1_prot_XP_003610706.1_111 and At1g08380 and lcl_NC_053042.1_prot_XP_013466249.1_1100 and At1g31330 and At1g52230 and At1g55670 and At2g20260 and At2g46820 and At4g12800 and At5g64040) or ((lcl_NC_003119.8_prot_YP_001381735.1_65 or lcl_NC_053044.1_prot_XP_039688202.1_1132 or lcl_NC_053045.1_prot_XP_039688971.1_1301) and (lcl_NC_003119.8_prot_YP_001381736.1_66 or lcl_NC_053044.1_prot_XP_039688201.1_1131 or lcl_NC_053045.1_prot_XP_039688970.1_1300 or lcl_NC_053048.1_prot_XP_039683982.1_1212) and lcl_NC_003119.8_prot_YP_001381717.1_47 and lcl_NC_003119.8_prot_YP_001381708.1_38 and lcl_NC_003119.8_prot_YP_001381675.1_6 and lcl_NC_053046.1_prot_XP_003610706.1_111 and At1g08380 and lcl_NC_053042.1_prot_XP_013466249.1_1100 and At1g31330 and At1g55670 and At2g20260 and At2g46820 and At3g16140 and At4g12800 and At5g64040) or ((lcl_NC_003119.8_prot_YP_001381735.1_65 or lcl_NC_053044.1_prot_XP_039688202.1_1132 or lcl_NC_053045.1_prot_XP_039688971.1_1301) and (lcl_NC_003119.8_prot_YP_001381736.1_66 or lcl_NC_053044.1_prot_XP_039688201.1_1131 or lcl_NC_053045.1_prot_XP_039688970.1_1300 or lcl_NC_053048.1_prot_XP_039683982.1_1212) and lcl_NC_003119.8_prot_YP_001381717.1_47 and lcl_NC_003119.8_prot_YP_001381708.1_38 and lcl_NC_003119.8_prot_YP_001381675.1_6 and lcl_NC_053046.1_prot_XP_003610706.1_111 and At1g08380 and lcl_NC_053042.1_prot_XP_013466249.1_1100 and At1g31330 and At1g52230 and At1g55670 and At2g46820 and At4g12800 and At4g28750 and At5g64040) or ((lcl_NC_003119.8_prot_YP_001381735.1_65 or lcl_NC_053044.1_prot_XP_039688202.1_1132 or lcl_NC_053045.1_prot_XP_039688971.1_1301) and (lcl_NC_003119.8_prot_YP_001381736.1_66 or lcl_NC_053044.1_prot_XP_039688201.1_1131 or lcl_NC_053045.1_prot_XP_039688970.1_1300 or lcl_NC_053048.1_prot_XP_039683982.1_1212) and lcl_NC_003119.8_prot_YP_001381717.1_47 and lcl_NC_003119.8_prot_YP_001381708.1_38 and lcl_NC_003119.8_prot_YP_001381675.1_6 and At1g08380 and lcl_NC_053042.1_prot_XP_013466249.1_1100 and At1g31330 and At1g52230 and At1g55670 and At2g20260 and At2g46820 and lcl_NC_053046.1_prot_XP_003610706.1_111 and At4g12800 and At5g64040) or ((lcl_NC_003119.8_prot_YP_001381735.1_65 or lcl_NC_053044.1_prot_XP_039688202.1_1132 or lcl_NC_053045.1_prot_XP_039688971.1_1301) and (lcl_NC_003119.8_prot_YP_001381736.1_66 or lcl_NC_053044.1_prot_XP_039688201.1_1131 or lcl_NC_053045.1_prot_XP_039688970.1_1300 or lcl_NC_053048.1_prot_XP_039683982.1_1212) and lcl_NC_003119.8_prot_YP_001381717.1_47 and lcl_NC_003119.8_prot_YP_001381708.1_38 and lcl_NC_003119.8_prot_YP_001381675.1_6 and lcl_NC_053046.1_prot_XP_003610706.1_111 and At1g08380 and lcl_NC_053042.1_prot_XP_013466249.1_1100 and At1g31330 and At1g55670 and At2g46820 and At3g16140 and At4g12800 and At4g28750 and At5g64040) or ((lcl_NC_003119.8_prot_YP_001381735.1_65 or lcl_NC_053044.1_prot_XP_039688202.1_1132 or lcl_NC_053045.1_prot_XP_039688971.1_1301) and (lcl_NC_003119.8_prot_YP_001381736.1_66 or lcl_NC_053044.1_prot_XP_039688201.1_1131 or lcl_NC_053045.1_prot_XP_039688970.1_1300 or lcl_NC_053048.1_prot_XP_039683982.1_1212) and lcl_NC_003119.8_prot_YP_001381717.1_47 and lcl_NC_003119.8_prot_YP_001381708.1_38 and lcl_NC_003119.8_prot_YP_001381675.1_6 and At1g08380 and lcl_NC_053042.1_prot_XP_013466249.1_1100 and At1g31330 and At1g55670 and At2g20260 and At2g46820 and At3g16140 and lcl_NC_053046.1_prot_XP_003610706.1_111 and At4g12800 and At5g64040) or ((lcl_NC_003119.8_prot_YP_001381735.1_65 or lcl_NC_053044.1_prot_XP_039688202.1_1132 or lcl_NC_053045.1_prot_XP_039688971.1_1301) and (lcl_NC_003119.8_prot_YP_001381736.1_66 or lcl_NC_053044.1_prot_XP_039688201.1_1131 or lcl_NC_053045.1_prot_XP_039688970.1_1300 or lcl_NC_053048.1_prot_XP_039683982.1_1212) and lcl_NC_003119.8_prot_YP_001381717.1_47 and lcl_NC_003119.8_prot_YP_001381708.1_38 and lcl_NC_003119.8_prot_YP_001381675.1_6 and At1g08380 and lcl_NC_053042.1_prot_XP_013466249.1_1100 and At1g31330 and At1g52230 and At1g55670 and At2g46820 and lcl_NC_053046.1_prot_XP_003610706.1_111 and At4g12800 and At4g28750 and At5g64040) or ((lcl_NC_003119.8_prot_YP_001381735.1_65 or lcl_NC_053044.1_prot_XP_039688202.1_1132 or lcl_NC_053045.1_prot_XP_039688971.1_1301) and (lcl_NC_003119.8_prot_YP_001381736.1_66 or lcl_NC_053044.1_prot_XP_039688201.1_1131 or lcl_NC_053045.1_prot_XP_039688970.1_1300 or lcl_NC_053048.1_prot_XP_039683982.1_1212) and lcl_NC_003119.8_prot_YP_001381717.1_47 and lcl_NC_003119.8_prot_YP_001381708.1_38 and lcl_NC_003119.8_prot_YP_001381675.1_6 and At1g08380 and lcl_NC_053042.1_prot_XP_013466249.1_1100 and At1g31330 and At1g55670 and At2g46820 and At3g16140 and lcl_NC_053046.1_prot_XP_003610706.1_111 and At4g12800 and At4g28750 and At5g64040) | -
R03186: rxn02280 | 2 Monodehydroascorbate <=> Ascorbate + Dehydroascorbate | chloroplast | 1.11.1.11 | LOC11414804 | -
R09540: L-ascorbate peroxidase | Hydrogen peroxide + 2 Ascorbate => 2 H2O, water + 2 Monodehydroascorbate | chloroplast | 1.11.1.11 | LOC11414804 | -

Genes: LOC25502104, LOC11406426, LOC25483199, LOC25489595, LOC11414804, lcl_NC_003119.8_prot_YP_001381735.1_65, lcl_NC_053044.1_prot_XP_039688202.1_1132, lcl_NC_053045.1_prot_XP_039688971.1_1301, lcl_NC_003119.8_prot_YP_001381736.1_66, lcl_NC_053044.1_prot_XP_039688201.1_1131, lcl_NC_053045.1_prot_XP_039688970.1_1300, lcl_NC_053048.1_prot_XP_039683982.1_1212, lcl_NC_003119.8_prot_YP_001381717.1_47, lcl_NC_003119.8_prot_YP_001381708.1_38, lcl_NC_003119.8_prot_YP_001381675.1_6, lcl_NC_053046.1_prot_XP_003610706.1_111, At1g08380, lcl_NC_053042.1_prot_XP_013466249.1_1100, At1g31330, At1g52230, At1g55670, At2g20260, At2g46820, At4g12800, At5g64040, At3g16140, At4g28750, lcl_NC_003119.8_prot_YP_001381746.1_76, lcl_NC_053045.1_prot_XP_039688978.1_1295, lcl_NC_053047.1_prot_XP_039691191.1_1414, lcl_NC_053048.1_prot_XP_039683986.1_644, lcl_NC_003119.8_prot_YP_001381719.1_49, lcl_NC_003119.8_prot_YP_001381720.1_50, lcl_NC_003119.8_prot_YP_001381730.1_60, lcl_NC_003119.8_prot_YP_001381731.1_61, lcl_NC_003119.8_prot_YP_001381732.2_62, lcl_NC_053049.1_prot_XP_039685305.1_514, lcl_NC_003119.8_prot_YP_001381733.1_63, lcl_NC_003119.8_prot_YP_001381714.1_44, lcl_NC_003119.8_prot_YP_001381713.2_43, lcl_NC_003119.8_prot_YP_001381712.1_42, lcl_NC_003119.8_prot_YP_001381711.1_41, lcl_NC_003119.8_prot_YP_001381703.1_33, lcl_NC_053045.1_prot_XP_039689495.1_1283, lcl_NC_003119.8_prot_YP_001381702.1_32, lcl_NC_003119.8_prot_YP_001381701.1_31, lcl_NC_003119.8_prot_YP_001381700.1_30, At1g06680, At1g44575, At1g67740, At1g79040, At2g06520, At2g30570, At3g21055, At3g50820, At4g05180, At4g21280, At5g66570